Gut microbiome atlas model msp_0711c: Butanoate metabolism
Organism: Rikenella microfusus (metagenomic species pangenome msp_0711c)
6 reactions.
The model file names no subsystems; reactions are grouped by the subsystem or pathway that their identifiers have in BiGG, VMH, KEGG or MetaCyc, so a group may be only a fragment of its pathway.

1. Acetoacetyl-CoA hydrolase (rxn00989), EC 3.1.2.11
   H2O + Acetoacetyl-CoA => CoA + H+ + Acetoacetate  (cytosol)

2. 4-Hydroxybutanoate:NAD+ oxidoreductase (rxn01201), EC 1.1.1.61
   NADH + H+ + 4-Oxobutanoate => NAD + 4-Hydroxybutanoate  (cytosol)

3. acetyl-CoA: 4-hydroxybutanoate CoA transferase (rxn03641), EC 2.8.3.-
   Acetyl-CoA + 4-Hydroxybutanoate <=> Acetate + 4-Hydroxybutyryl-CoA  (cytosol)

4. 4-hydroxybutyryl-CoA dehydratase (rxn03642), EC 4.2.1.120
   4-Hydroxybutyryl-CoA <=> H2O + 3-Butenoyl-CoA  (cytosol)

5. Vinylacetyl-CoA delta3-delta2-isomerase (rxn02171), EC 5.3.3.3
   3-Butenoyl-CoA <=> Crotonyl-CoA  (cytosol)

6. 3-Butyn-1-al:NAD+ oxidoreductase (rxn03468), EC 1.2.1.3
   H2O + NAD + 3-Butyn-1-al => NADH + 2 H+ + 3-Butynoate  (cytosol)